1314.999 (emmamglass/PATHGENN): Glycine, serine and threonine metabolism
Organism: Streptococcus pyogenes
6 reactions and 9 genes.
The model file names no subsystems; reactions are grouped by the subsystem or pathway that their identifiers have in BiGG, VMH, KEGG or MetaCyc, so a group may be only a fragment of its pathway.
Identifiers like aqt:FN924_17770 are KEGG genes, often of other species, which seem to stand in for this genome's matching genes.

1. R09800, EC 3.5.4.44
   Ectoine + H2O <=> (2S)-2-acetamido-4-aminobutanoate  (cytosol)
   Genes: aqt:FN924_17770 or bcl:ABC0020

2. L-O-Phosphoserine phosphohydrolase, EC 3.1.3.3
   phosphoserine + H2O => Phosphate + L-Serine  (cytosol)
   Genes: obj:EIO64_02585 or pmg:P9301_05411

3. L-Serine Ammonia-Lyase, EC 4.2.1.13, 4.3.1.17, 4.3.1.19
   L-Serine => NH3 + Pyruvate  (cytosol)
   Genes: sph:MGAS10270_Spy1961 or spm:spyM18_2224

4. 5,10-Methylenetetrahydrofolate:glycine hydroxymethyltransferase, EC 2.1.2.1
   Tetrahydrofolate + L-Serine <=> Glycine + H2O + 5-10-Methylenetetrahydrofolate  (cytosol)
   Genes: spf:SpyM50923

5. dihydrolipoylprotein:NAD+ oxidoreductase, EC 1.8.1.4
   Dihydrolipolprotein + NAD <=> Lipoylprotein + NADH + H+  (cytosol)
   Genes: sds:SDEG_1246

6. Aspartate-Semialdehyde Dehydrogenase, EC 1.2.1.11
   4-Phospho-L-aspartate + NADPH + H+ <=> L-Aspartate4-semialdehyde + NADP + Phosphate  (cytosol)
   Genes: kci:CKCE_0405